One subsystem of Generic genome-scale metabolic model of Homo sapiens (QuantitativeBiology/ai-hackathon-humangem), a genome-scale metabolic model of Homo sapiens: 12 reactions and 16 genes.

1. phosphoglycerate dehydrogenase ((R)-2-hydroxyglutarate), EC 1.1.1.399
   AKG + H+ + NADH → NAD+ + (R)-2-hydroxyglutarate  (cytosol)
   Genes: PHGDH
   Evidence: PMID 25406093

2. Acetoacetate:CoA ligase (AMP-forming), EC 6.2.1.16
   acetoacetate + ATP + CoA → acetoacetyl-CoA + AMP + PPi  (cytosol)
   Genes: AACS
   Evidence: PMID 4073493

3. acetyl-CoA:acetyl-CoA C-acetyltransferase, EC 2.3.1.9
   acetoacetyl-CoA + CoA ⇌ 2 acetyl-CoA  (cytosol)
   Genes: ACAT2
   Evidence: PMID 10064897, 10806397, 1121274, 11330060, 15733928, 1679347, 16927236, 17236799, 1735445, 1979337, 3194209, 6131897, 6378901, 7911016, 8241273

4. butanoyl-CoA:electron-transfer flavoprotein 2,3-oxidoreductase, EC 1.3.8.7
   butyryl-CoA + FAD → crotonyl-CoA + FADH2  (mitochondria)
   Genes: ACADS or ACADSB
   Evidence: PMID 13295225, 3597357

5. (3R)-3-hydroxybutanoyl-CoA hydro-lyase, EC 4.2.1.55
   (R)-3-hydroxybutanoyl-CoA ⇌ crotonyl-CoA + H2O  (mitochondria)
   Genes: ECHDC2

6. (R)-3-Hydroxybutanoate:NAD+ oxidoreductase, EC 1.1.1.30
   (R)-3-hydroxybutanoate + NAD+ ⇌ acetoacetate + H+ + NADH  (mitochondria)
   Genes: BDH1 or BDH2
   Evidence: PMID 1639787, 3355176, 3705199, 475768, 719045, 7686368, 8608144, 8679568

7. hydroxymethylglutaryl-CoA synthase (acetoacetyl-CoA), EC 2.3.3.10
   acetoacetyl-CoA + acetyl-CoA + H2O → CoA + H+ + HMG-CoA  (peroxisome)
   Evidence: PMID 11087424, 11108725, 1358203, 7893153

8. 2-hydroxybutyrate:NAD+ oxidoreductase, EC 1.1.1.27
   2-hydroxybutyrate + NAD+ ⇌ 2-oxobutyrate + H+ + NADH  (cytosol)
   Genes: LDHA or LDHB or LDHC or LDHAL6A
   Evidence: PMID 26014429, 26059096

9. (R)-2-hydroxyglutarate:FAD oxidoreductase (D2HGDH), EC 1.1.99.39
   FAD + (R)-2-hydroxyglutarate → AKG + FADH2  (mitochondria)
   Genes: D2HGDH
   Evidence: PMID 15070399, 16037974, 31349060, 33431826

10. 2-oxoglutarate reductase ((S)-2-hydroxyglutarate-forming), mitochondrial
   AKG + H+ + NADH → NAD+ + (S)-2-hydroxyglutarate  (mitochondria)
   Genes: MDH2
   Evidence: PMID 17603759, 26212716, 27510037, 28263965, 42162436

11. (S)-2-hydroxyglutarate:ubiquinone oxidoreductase, EC 1.1.99.2
   ubiquinone + (S)-2-hydroxyglutarate → AKG + ubiquinol  (mitochondria)
   Genes: L2HGDH
   Evidence: PMID 15548604, 16005139, 17603759, 42203459, 42162436
   Note: Electron acceptor written as ubiquinone (shown in vitro for Drosophila L2HGDH, PMID:42203459); in human cells L2HGDH also works with a fully reduced CoQ pool (PMID:42162436), so the physiological acceptor may be another or several.

12. 2-oxoglutarate reductase ((S)-2-hydroxyglutarate-forming), cytosolic
   AKG + H+ + NADH → NAD+ + (S)-2-hydroxyglutarate  (cytosol)
   Genes: LDHA or MDH1
   Evidence: PMID 26212717, 28263965, 27510037, 34012073, 17603759

Genes: L2HGDH, PHGDH, ACAT2, AACS, ACADS, ACADSB, BDH1, BDH2, LDHA, LDHB, LDHC, LDHAL6A, ECHDC2, D2HGDH, MDH2, MDH1

Subsystem: Butanoate metabolism